One subsystem of Path2Models BMID000000141454, a genome-scale metabolic model of Kitasatospora setae (strain ATCC 33774 / DSM 43861 / JCM 3304 / KCC A-0304 / NBRC 14216 / KM-6054): 22 reactions and 48 genes.
The model assigns no subsystems; reactions are grouped by the KEGG pathway of their KEGG reaction, so a group may be only a fragment of its pathway. Arrows are two-way because the pipeline did not curate directions.

1. D-fructose-1,6-bisphosphate D-glyceraldehyde-3-phosphate-lyase (glycerone-phosphate-forming), EC 4.1.2.13
   D-fructofuranose 1,6-bisphosphate(4-) <=> D-glyceraldehyde 3-phosphate + glycerone phosphate  (intracellular)
   Genes: KSE_38400 or KSE_43980 or MetaCyc_GJFD_3681_MONOMER or MetaCyc_GJFD_3837_MONOMER or MetaCyc_GJFD_6040_MONOMER or MetaCyc_GJFD_6494_MONOMER

2. D-glyceraldehyde-3-phosphate:NAD+ oxidoreductase (phosphorylating), EC 1.2.1.12, 1.2.1.13, 1.2.1.59
   H(+) + NADH(2-) + 3-phosphonato-D-glyceroyl phosphate(4-) <=> D-glyceraldehyde 3-phosphate + NAD(+) + phosphate  (intracellular)
   Genes: KSE_37010 or KSE_55400 or KSE_60240

3. D-glyceraldehyde-3-phosphate aldose-ketose-isomerase, EC 5.3.1.1
   glycerone phosphate <=> D-glyceraldehyde 3-phosphate  (intracellular)
   Genes: KSE_55420 or MetaCyc_GJFD_5556_MONOMER

4. Sedoheptulose-7-phosphate:D-glyceraldehyde-3-phosphate glycolaldehyde transferase, EC 2.2.1.1
   sedoheptulose 7-phosphate(2-) + D-glyceraldehyde 3-phosphate <=> D-xylulose 5-phosphate(2-) + D-ribose 5-phosphate  (intracellular)
   Genes: KSE_20100 or KSE_20110 or KSE_55490 or MetaCyc_GJFD_1996_MONOMER or MetaCyc_GJFD_1997_MONOMER or MetaCyc_GJFD_5563_MONOMER

5. D-ribose-5-phosphate aldose-ketose-isomerase, EC 5.3.1.20, 5.3.1.6
   D-ribulose 5-phosphate(2-) <=> D-ribose 5-phosphate  (intracellular)
   Genes: KSE_26340 or MetaCyc_GJFD_2620_MONOMER

6. D-Ribulose-5-phosphate 3-epimerase, EC 5.1.3.1
   D-xylulose 5-phosphate(2-) <=> D-ribulose 5-phosphate(2-)  (intracellular)
   Genes: KSE_13670 or MetaCyc_GJFD_1344_MONOMER

7. D-Fructose 6-phosphate:D-glyceraldehyde-3-phosphate glycolaldehyde transferase, EC 2.2.1.1
   D-xylulose 5-phosphate(2-) + D-erythrose 4-phosphate(2-) <=> D-glyceraldehyde 3-phosphate + beta-D-fructofuranose 6-phosphate(2-)  (intracellular)
   Genes: KSE_20100 or KSE_20110 or KSE_55490 or MetaCyc_GJFD_1996_MONOMER or MetaCyc_GJFD_1997_MONOMER or MetaCyc_GJFD_5563_MONOMER

8. D-glyceraldehyde-3-phosphate:NADP+ oxidoreductase (phosphorylating), EC 1.2.1.13, 1.2.1.59
   H(+) + 3-phosphonato-D-glyceroyl phosphate(4-) + NADPH <=> NADP(+) + D-glyceraldehyde 3-phosphate + phosphate  (intracellular)
   Genes: KSE_37010 or KSE_55400 or KSE_60240 or MetaCyc_GJFD_3698_MONOMER or MetaCyc_GJFD_5554_MONOMER or MetaCyc_GJFD_6035_MONOMER

9. D-Xylulose 5-phosphate D-glyceraldehyde-3-phosphate-lyase (adding phosphate; acetyl-phosphate-forming), EC 4.1.2.22, 4.1.2.9
   H2O + acetyl phosphate(2-) + D-glyceraldehyde 3-phosphate <=> D-xylulose 5-phosphate(2-) + phosphate  (intracellular)
   Genes: MetaCyc_GJFD_4078_MONOMER

10. (S)-malate:NADP+ oxidoreductase, EC 1.1.1.299, 1.1.1.82
   H(+) + oxaloacetate + NADPH <=> NADP(+) + (S)-malate  (intracellular)
   Genes: KSE_30550 or MetaCyc_GJFD_1543_MONOMER or MetaCyc_GJFD_2875_MONOMER or MetaCyc_GJFD_3053_MONOMER or MetaCyc_GJFD_4958_MONOMER

11. (S)-malate:NAD+ oxidoreductase, EC 1.1.1.299, 1.1.1.37, 1.1.1.38
   H(+) + NADH(2-) + oxaloacetate <=> NAD(+) + (S)-malate  (intracellular)
   Genes: KSE_30550

12. (S)-malate:NAD+ oxidoreductase (decarboxylating), EC 1.1.1.38, 1.1.1.39, 1.1.1.40, 4.1.1.3
   NAD(+) + (S)-malate <=> NADH(2-) + CO(2) + pyruvate  (intracellular)
   Genes: KSE_28810 or KSE_49570 or MetaCyc_GJFD_1543_MONOMER or MetaCyc_GJFD_2875_MONOMER or MetaCyc_GJFD_3053_MONOMER or MetaCyc_GJFD_4958_MONOMER

13. phosphate:oxaloacetate carboxy-lyase (adding phosphate;phosphoenolpyruvate-forming), EC 4.1.1.31
   H(+) + oxaloacetate + phosphate <=> CO(2) + H2O + phosphoenolpyruvate  (intracellular)
   Genes: KSE_46510 or KSE_47630

14. ATP:oxaloacetate carboxy-lyase (transphosphorylating;phosphoenolpyruvate-forming), EC 4.1.1.49
   CO(2) + ADP + phosphoenolpyruvate <=> ATP + oxaloacetate  (intracellular)
   Genes: KSE_46510 or KSE_47630 or MetaCyc_GJFD_4653_MONOMER

15. L-Aspartate:2-oxoglutarate aminotransferase, EC 2.6.1.1
   oxaloacetate + L-glutamate <=> 2-oxoglutarate + L-aspartate(1-)  (intracellular)
   Genes: KSE_19320 or KSE_47640 or MetaCyc_GJFD_3206_MONOMER or MetaCyc_GJFD_5618_MONOMER

16. L-Alanine:2-oxoglutarate aminotransferase, EC 2.6.1.2
   pyruvate + L-glutamate <=> 2-oxoglutarate + L-alanine zwitterion  (intracellular)
   Genes: KSE_19320 or KSE_47640 or KSE_57460

17. (S)-Malate:NADP+ oxidoreductase(oxaloacetate-decarboxylating), EC 1.1.1.38, 1.1.1.39, 1.1.1.40, 4.1.1.3
   CO(2) + pyruvate + NADPH <=> NADP(+) + (S)-malate  (intracellular)
   Genes: MetaCyc_GJFD_1543_MONOMER or MetaCyc_GJFD_2875_MONOMER or MetaCyc_GJFD_3053_MONOMER or MetaCyc_GJFD_4958_MONOMER

18. ATP:pyruvate,phosphate phosphotransferase, EC 2.7.9.1
   pyruvate + ATP + phosphate <=> H(+) + diphosphate(3-) + AMP + phosphoenolpyruvate  (intracellular)
   Genes: KSE_25300 or MetaCyc_GJFD_2512_MONOMER

19. D-Fructose-1,6-bisphosphate 1-phosphohydrolase, EC 3.1.3.11
   H2O + D-fructofuranose 1,6-bisphosphate(4-) <=> beta-D-fructofuranose 6-phosphate(2-) + phosphate  (intracellular)
   Genes: KSE_47830 or KSE_08490 or KSE_51540 or MetaCyc_GJFD_4785_MONOMER

20. D-fructose-6-phosphate D-erythrose-4-phosphate-lyase (adding phosphate; acetyl-phosphate-forming), EC 4.1.2.22, 4.1.2.9
   H2O + D-erythrose 4-phosphate(2-) + acetyl phosphate(2-) <=> beta-D-fructofuranose 6-phosphate(2-) + phosphate  (intracellular)
   Genes: MetaCyc_GJFD_4078_MONOMER

21. Sedoheptulose 1,7-bisphosphate D-glyceraldehyde-3-phosphate-lyase, EC 4.1.2.-, 4.1.2.13
   D-erythrose 4-phosphate(2-) + glycerone phosphate <=> sedoheptulose 1,7-bisphosphate(4-)  (intracellular)
   Genes: KSE_38400 or KSE_43980

22. ATP:3-phospho-D-glycerate 1-phosphotransferase, EC 2.7.2.3
   3-phosphonato-D-glyceroyl phosphate(4-) + ADP <=> 3-phospho-D-glycerate + ATP  (intracellular)
   Genes: KSE_55410 or MetaCyc_GJFD_5555_MONOMER

Subsystem: Carbon fixation in photosynthetic organisms